Cardiolipin Biosynthesis CL(a-13:0/i-14:0/i-15:0/a-17:0) (SMP0046063, PW046969)

Organism: Homo sapiens
Category: Disease

Description
Cardiolipin (CL) is an important component of the inner mitochondrial membrane where it constitutes about 20% of the total lipid composition. It is essential for the optimal function of numerous enzymes that are involved in mitochondrial energy metabolism. (Wikipedia) Cardiolipin biosynthesis occurs mainly in the mitochondria, but there also exists an alternative synthesis route for CDP-diacylglycerol that takes place in the endoplasmic reticulum. This second route may supplement this pathway. All membrane-localized enzymes are coloured dark green in the image. First, dihydroxyacetone phosphate (or glycerone phosphate) from glycolysis is used by the cytosolic enzyme glycerol-3-phosphate dehydrogenase [NAD(+)] to synthesize sn-glycerol 3-phosphate. Second, the mitochondrial outer membrane enzyme glycerol-3-phosphate acyltransferase esterifies an acyl-group to the sn-1 position of sn-glycerol 3-phosphate to form 1-acyl-sn-glycerol 3-phosphate (lysophosphatidic acid or LPA). Third, the enzyme 1-acyl-sn-glycerol-3-phosphate acyltransferase converts LPA into phosphatidic acid (PA or 1,2-diacyl-sn-glycerol 3-phosphate) by esterifying an acyl-group to the sn-2 position of the glycerol backbone. PA is then transferred to the inner mitochondrial membrane to continue cardiolipin synthesis. Fourth, magnesium-dependent phosphatidate cytidylyltransferase catalyzes the conversion of PA into CDP-diacylglycerol. Fifth, CDP-diacylglycerol--glycerol-3-phosphate 3-phosphatidyltransferase synthesizes phosphatidylglycerophosphate (PGP). Sixth, phosphatidylglycerophosphatase and protein-tyrosine phosphatase dephosphorylates PGP to form phosphatidylglycerol (PG). Last, cardiolipin synthase catalyzes the synthesis of cardiolipin by transferring a phosphatidyl group from a second CDP-diacylglycerol to PG. It requires a divalent metal cation cofactor. Newly synthesized cardiolipins undergo remodeling, a process carried out by the enzyme tafazzin. A mutated tafazzin gene disrupts this post-synthetic remodeling and causes Barth syndrome (BTHS), an X-linked human disease (PMID: 16973164). BTHS patients seem to lack acyl specificity and consequently, many potential cardiolipin species can exist (PMID: 16226238).

Reactions and transport
1. NADH + Dihydroxyacetone phosphate + Hydrogen Ion => NAD + Glycerol 3-phosphate; enzyme: Glycerol-3-phosphate dehydrogenase [NAD(+)], cytoplasmic (GPD1)
2. Anteisotridecanoyl-CoA + Glycerol 3-phosphate => Coenzyme A + LPA(a-13:0/0:0); enzyme: Glycerol-3-phosphate acyltransferase 1, mitochondrial (GPAM)
3. LPA(a-13:0/0:0) + Isotetradecanoyl-CoA => Coenzyme A + PA(a-13:0/i-14:0); enzyme: 1-acyl-sn-glycerol-3-phosphate acyltransferase epsilon (AGPAT5)
4. Cytidine triphosphate + PA(a-13:0/i-14:0) => CDP-DG(a-13:0/i-14:0) + Pyrophosphate; enzyme: Phosphatidate cytidylyltransferase 2 (CDS2); EC 2.7.7.41
5. CDP-DG(a-13:0/i-14:0) + Glycerol 3-phosphate => Cytidine monophosphate + PGP(a-13:0/i-14:0); enzyme: CDP-diacylglycerol--glycerol-3-phosphate 3-phosphatidyltransferase, mitochondrial (PGS1); EC 2.7.8.5
6. Water + PGP(a-13:0/i-14:0) => PG(a-13:0/i-14:0) + Phosphate; enzyme: Phosphatidylglycerophosphatase and protein-tyrosine phosphatase 1 (PTPMT1)
7. CDP-DG(i-15:0/a-17:0) + PG(a-13:0/i-14:0) => Cytidine monophosphate + CL(a-13:0/i-14:0/i-15:0/a-17:0); enzyme: Cardiolipin synthase (CRLS1)

Linked pathways
Glycolysis via Dihydroxyacetone phosphate

Proteins
Phosphatidate cytidylyltransferase 2 (CDS2, O95674); Cardiolipin synthase (CRLS1, Q9UJA2); CDP-diacylglycerol--glycerol-3-phosphate 3-phosphatidyltransferase, mitochondrial (PGS1, Q32NB8); Glycerol-3-phosphate acyltransferase 1, mitochondrial (GPAM, Q9HCL2); Glycerol-3-phosphate dehydrogenase [NAD(+)], cytoplasmic (GPD1, P21695); Phosphatidylglycerophosphatase and protein-tyrosine phosphatase 1 (PTPMT1, Q8WUK0); 1-acyl-sn-glycerol-3-phosphate acyltransferase epsilon (AGPAT5, Q9NUQ2)

Metabolites
Anteisotridecanoyl-CoA; CDP-DG(a-13:0/i-14:0); CDP-DG(i-15:0/a-17:0); CL(a-13:0/i-14:0/i-15:0/a-17:0); Coenzyme A; Cytidine monophosphate; Cytidine triphosphate; Dihydroxyacetone phosphate; Glycerol 3-phosphate; Hydrogen Ion; Isotetradecanoyl-CoA; LPA(a-13:0/0:0); NAD; NADH; PA(a-13:0/i-14:0); PG(a-13:0/i-14:0); PGP(a-13:0/i-14:0); Phosphate; Pyrophosphate; Water

References
PMID 16678169, PMID 21173190, PMID 22409430, PMID 18238778, PMID 16460752, PMID 24549054, PMID 7772607, PMID 14702039, PMID 17974005